iCN718 strain model 470.1574: Glutathione metabolism
Organism: Acinetobacter baumannii strain 470.1574
5 reactions and 8 genes.

1. Alanyl aminopeptidase (cys-gly) (AMPTASECG), EC 3.4.11.1, 3.4.11.2, 3.4.11.23
   Cys Gly C5H10N2O3S + H2O → L-Cysteine + Glycine  (cytosol)
   Genes: ABAYE3540 or ABAYE1469 or ABAYE1209

2. Gamma-glutamylcysteine synthetase (GLUCYS), EC 6.3.2.2
   ATP C10H12N5O13P3 + L-Cysteine + L-Glutamate ⇌ ADP C10H12N5O10P2 + Gamma-L-Glutamyl-L-cysteine + H+ + Phosphate  (cytosol)
   Genes: ABAYE0116

3. Glutathione synthetase (GTHS), EC 6.3.2.3
   ATP C10H12N5O13P3 + Gamma-L-Glutamyl-L-cysteine + Glycine ⇌ ADP C10H12N5O10P2 + Reduced glutathione + H+ + Phosphate  (cytosol)
   Genes: ABAYE0147

4. Glutathione peridoxase (GTHPi), EC 1.11.1.9
   2 Reduced glutathione + Hydrogen peroxide ⇌ Oxidized glutathione + 2 H2O  (cytosol)
   Genes: ABAYE2184 or ABAYE3713

5. Glutathione hydralase (periplasmic) (GTHRDH_syn), EC 3.4.19, 3.4.19.13
   Reduced glutathione + H2O → Cys Gly C5H10N2O3S + L-Glutamate  (cytosol)
   Genes: ABAYE2905

Genes: ABAYE3540, ABAYE1469, ABAYE1209, ABAYE2184, ABAYE3713, ABAYE2905, ABAYE0116, ABAYE0147